UDP-N-acetyl-D-galactosamine biosynthesis II in Turicimonas muris
Subsystem of YL45 (AGStecher/OMM12-Resource), a genome-scale metabolic model of Turicimonas muris. It holds 7 reactions and 4 genes.

1. D-glucose-6-phosphate aldose-ketose-isomerase (rxn00558_c0), EC 5.3.1.9
   D-glucose-6-phosphate ⇌ D-fructose-6-phosphate  (cytosol)
   Genes: QQQ97634_1

2. beta-D-Glucose 6-phosphate ketol-isomerase (rxn02380_c0), EC 5.3.1.9
   beta-D-Glucose 6-phosphate ⇌ D-fructose-6-phosphate  (cytosol)
   Genes: QQQ97634_1

3. N-Acetyl-D-glucosamine 1-phosphate 1,6-phosphomutase (rxn01505_c0), EC 5.4.2.3, 2.7.5.2
   N-Acetyl-D-glucosamine 6-phosphate ⇌ N-Acetyl-D-glucosamine1-phosphate  (cytosol)
   Genes: QQQ96078_1

4. UTP:N-acetyl-alpha-D-glucosamine-1-phosphate uridylyltransferase (rxn00293_c0), EC 2.7.7.23
   UTP + N-Acetyl-D-glucosamine1-phosphate ⇌ PPi + UDP-N-acetylglucosamine  (cytosol)
   Genes: QQQ95703_1

5. UDP-N-acetyl-D-glucosamine 4-epimerase (rxn00295_c0), EC 5.1.3.7
   UDP-N-acetylglucosamine ⇌ UDP-N-acetyl-D-galactosamine  (cytosol)
   Genes: QQQ96266_1

6. alpha-D-Glucose 6-phosphate ketol-isomerase (rxn01977_c0), EC 5.3.1.9
   D-glucose-6-phosphate ⇌ beta-D-Glucose 6-phosphate  (cytosol)
   Genes: QQQ97634_1

7. alpha-D-Glucose 6-phosphate ketol-isomerase (rxn15364_c0), EC 5.3.1.9
   6-O-phosphonato-alpha-D-glucopyranose ⇌ 6-O-phosphonato-beta-D-fructofuranose  (cytosol)
   Genes: QQQ97634_1

Genes: QQQ95703_1, QQQ96266_1, QQQ97634_1, QQQ96078_1